Tyrosine, Tryptophan, and Phenylalanine Metabolism in an organism or community that the file does not name
Subsystem of SRR9221990.asm1 (Gibbons-Lab/2021_microbiome_course_data), a genome-scale metabolic model of an organism or community that the file does not name. It holds 24 reactions and 23 genes.
The model file names no subsystems; reactions are grouped by the subsystem or pathway that their identifiers have in BiGG, VMH, KEGG or MetaCyc, so a group may be only a fragment of its pathway.

reaction | equation | compartment | EC | gene rule | PMID
AMID2: Amidase | H2O + 2 Phenylacetamide -> Ammonium + Phenylacetic acid | cytosol | 3.5.1.11, 3.5.1.4 | k141_167_49 or k141_269_13 | -
DDPA: 3-deoxy-D-arabino-heptulosonate 7-phosphate synthetase | D-Erythrose 4-phosphate + H2O + Phosphoenolpyruvate -> 2-Dehydro-3-deoxy-D-arabino-heptonate 7-phosphate + Phosphate | cytosol | 2.5.1.54 | k141_167_36 | -
DHQS: 3-dehydroquinate synthase | 2-Dehydro-3-deoxy-D-arabino-heptonate 7-phosphate -> 3-Dehydroquinate + Phosphate | cytosol | 4.2.3.4 | k141_167_37 | -
DHQTi: 3-dehydroquinate dehydratase, irreversible | 3-Dehydroquinate -> 3-Dehydroshikimate + H2O | cytosol | 4.2.1.10 | k141_167_37 or k141_187_1 or k141_331_1 | -
SHK3Dr: Shikimate dehydrogenase | 3-Dehydroshikimate + H+ + NADPH <-> NADP+ + Shikimate | cytosol | 1.1.1.25, 1.1.1.282 | k141_167_37 or k141_331_2 | -
SHKK: Shikimate kinase | ATP + Shikimate -> ADP + H+ + Shikimate 5-phosphate | cytosol | 2.7.1.71 | k141_167_37 or k141_227_9 | -
PSCVT: 3-phosphoshikimate 1-carboxyvinyltransferase | Phosphoenolpyruvate + Shikimate 5-phosphate <-> 5-O-(1-Carboxyvinyl)-3-phosphoshikimate + Phosphate | cytosol | 2.5.1.19 | k141_167_37 or k141_227_7 | -
CHORS: Chorismate synthase | 5-O-(1-Carboxyvinyl)-3-phosphoshikimate -> Chorismate + Phosphate | cytosol | 4.2.3.5 | k141_227_5 | -
ANS: Anthranilate synthase | Chorismate + L-Glutamine -> Anthranilate + L-Glutamate + H+ + Pyruvate | cytosol | 4.1.3.27 | k141_62_44 or k141_62_45 or k141_62_46 | -
ANPRT: Anthranilate phosphoribosyltransferase | Anthranilate + 5-Phospho-alpha-D-ribose 1-diphosphate -> Diphosphate + N-(5-Phospho-D-ribosyl)anthranilate | cytosol | 2.4.2.18 | k141_62_45 | -
PRAIi: Phosphoribosylanthranilate isomerase (irreversible) | N-(5-Phospho-D-ribosyl)anthranilate -> 1-(2-Carboxyphenylamino)-1-deoxy-D-ribulose 5-phosphate | cytosol | 5.3.1.24 | k141_62_43 or k141_62_44 | -
IGPS: Indole-3-glycerol-phosphate synthase | 1-(2-Carboxyphenylamino)-1-deoxy-D-ribulose 5-phosphate + H+ -> C'-(3-Indolyl)-glycerol 3-phosphate + CO2 + H2O | cytosol | 4.1.1.48 | k141_62_44 | -
TRPS1: Tryptophan synthase (indoleglycerol phosphate) | C'-(3-Indolyl)-glycerol 3-phosphate + L-Serine -> Glyceraldehyde 3-phosphate + H2O + L-Tryptophan | cytosol | 4.2.1.20 | k141_62_41 or k141_62_42 or (k141_62_41 and k141_62_42) | -
TRPS3: Tryptophan synthase (indoleglycerol phosphate) | C'-(3-Indolyl)-glycerol 3-phosphate -> Glyceraldehyde 3-phosphate + Indole | cytosol | 4.1.2.8, 4.2.1.20 | k141_62_41 or k141_62_42 or (k141_62_41 and k141_62_42) | -
TRPS2: Tryptophan synthase (indole) | Indole + L-Serine -> H2O + L-Tryptophan | cytosol | 4.2.1.122, 4.2.1.20 | k141_62_42 or (k141_62_41 and k141_62_42) | -
PHETA1: Phenylalanine transaminase | 2-Oxoglutarate + L-Phenylalanine <-> L-Glutamate + Phenylpyruvate | cytosol | 2.6.1.1, 2.6.1.5, 2.6.1.57, 2.6.1.9 | k141_256_17 or k141_256_43 or k141_286_22 or k141_303_3 or k141_303_8 | -
TYRTA: Tyrosine transaminase | 2-Oxoglutarate + L-Tyrosine <-> 3-(4-Hydroxyphenyl)pyruvate + L-Glutamate | cytosol | 2.6.1.1, 2.6.1.5, 2.6.1.57, 2.6.1.9 | k141_256_17 or k141_256_43 or k141_286_22 or k141_303_3 or k141_303_8 | -
TYRTAi: Tyrosine transaminase  irreversible | 3-(4-Hydroxyphenyl)pyruvate + L-Glutamate -> 2-Oxoglutarate + L-Tyrosine | cytosol | 2.6.1.1, 2.6.1.5, 2.6.1.57, 2.6.1.9 | k141_256_17 | -
CHORM: Chorismate mutase | Chorismate -> Prephenate | cytosol | 5.4.99.5 | k141_167_36 or k141_227_4 | -
PPND: Prephenate dehydrogenase | NAD+ + Prephenate -> 3-(4-Hydroxyphenyl)pyruvate + CO2 + NADH | cytosol | 1.3.1.12 | k141_227_7 or k141_227_8 | -
PPND2: Prephenate dehydrogenase  NADP | NADP+ + Prephenate -> 3-(4-Hydroxyphenyl)pyruvate + CO2 + NADPH | cytosol | 1.3.1.13 | k141_227_8 | -
PPNDH: Prephenate dehydratase | H+ + Prephenate -> CO2 + H2O + Phenylpyruvate | cytosol | 4.2.1.51, 4.2.1.91 | k141_227_4 | -
QUINDH: Quinate dehydrogenase | NAD+ + Quinate -> 3-Dehydroquinate + H+ + NADH | cytosol | 1.1.1.24, 1.1.1.282 | k141_331_2 | -
QUINDHyi: Quinate dehydrogenase (NADP) | NADP+ + Quinate -> 3-Dehydroquinate + H+ + NADPH | cytosol | - | k141_331_2 | -